Starch and sucrose metabolism in Prevotellaceae bacterium UBA1633
Subsystem of 1952454.0 (lanl/friendlyNets), a genome-scale metabolic model of Prevotellaceae bacterium UBA1633. It holds 7 reactions and 6 genes.
The model file names no subsystems; reactions are grouped by the subsystem or pathway that their identifiers have in BiGG, VMH, KEGG or MetaCyc, so a group may be only a fragment of its pathway.

- H2O + Amylotriose <-> D-Glucose + Maltose in the cytosol. Maltodextrin glucosidase (maltotriose) (EC 2.4.1.8, 3.2.1.20), encoded by MCI7777887.1.
- Maltose + Maltotetraose <-> D-Glucose + Maltopentaose in the cytosol. Amylomaltase (maltotetraose) (EC 2.4.1.25, 2.4.1.8, 3.2.1.20), encoded by MCI7777751.1.
- Phosphate + Maltose <-> beta-D-Glucose 1-phosphate + D-Glucose in the cytosol. Maltose:phosphate 1-beta-D-glucosyltransferase (EC 2.4.1.8), encoded by MCI7776663.1.
- Maltose + Maltopentaose <-> Maltohexaose + D-Glucose in the cytosol. Amylomaltase (maltopentaose) (EC 2.4.1.25, 2.4.1.8, 3.2.1.20), encoded by MCI7777751.1.
- Amylotriose + Maltose <-> D-Glucose + Maltotetraose in the cytosol. Amylomaltase (maltotriose) (EC 2.4.1.25, 2.4.1.8, 3.2.1.20), encoded by MCI7777751.1.
- Maltose + H2O -> 2 D-Glucose in the cytosol. maltose glucohydrolase (EC 3.2.1.20), encoded by MCI7777887.1 or MCI7776094.1.
- CELB + H2O -> 2 D-Glucose in the cytosol. cellobiose glucohydrolase (EC 3.2.1.21, 3.2.1.74), encoded by MCI7777334.1 or MCI7776826.1.